# Valine, leucine and isoleucine degradation - Mucilaginibacter sp. PAMC 26640
KEGG pathway mup00280
Organism: Mucilaginibacter sp. PAMC 26640 (Prokaryotes > Bacteria > Bacteroidota > Mucilaginibacter)
The steps and any description are KEGG's general ones. This genome's genes are matched to them by orthology.
Class: Metabolism > Amino acid metabolism

## Propanoyl-CoA metabolism, propanoyl-CoA => succinyl-CoA (module M00741, partly present)
1) Propanoyl-CoA => (S)-Methylmalonyl-CoA. ATP + Propanoyl-CoA + HCO3- <=> ADP + Orthophosphate + (S)-Methylmalonyl-CoA (R01859, EC 6.4.1.3). Catalysed by propionyl-CoA carboxylase beta subunit: A0256_11090.
2) (S)-Methylmalonyl-CoA <=> (R)-Methylmalonyl-CoA. (R)-Methylmalonyl-CoA <=> (S)-Methylmalonyl-CoA (R02765, EC 5.1.99.1). Catalysed by methylmalonyl-CoA/ethylmalonyl-CoA epimerase: A0256_16305.
3) (R)-Methylmalonyl-CoA <=> Succinyl-CoA (R00833, EC 5.4.99.2). Catalysed by methylmalonyl-CoA mutase, N-terminal domain: A0256_02220; methylmalonyl-CoA mutase, C-terminal domain: A0256_07185.

## Further reactions
- L-Leucine <=> 4-Methyl-2-oxopentanoate. L-Leucine + 2-Oxoglutarate <=> 4-Methyl-2-oxopentanoate + L-Glutamate (R01090, EC 2.6.1.42). Catalysed by branched-chain amino acid aminotransferase: A0256_08130, A0256_21595.
- 4-Methyl-2-oxopentanoate + Thiamin diphosphate => 3-Methyl-1-hydroxybutyl-ThPP. 4-Methyl-2-oxopentanoate + Thiamin diphosphate <=> 3-Methyl-1-hydroxybutyl-ThPP + CO2 (R07601, EC 1.2.4.4). Catalysed by 2-oxoisovalerate dehydrogenase E1 component: A0256_05320.
- 3-Methyl-1-hydroxybutyl-ThPP + Enzyme N6-(lipoyl)lysine <=> [Dihydrolipoyllysine-residue (2-methylpropanoyl)transferase] S-(3-methylbutanoyl)dihydrolipoyllysine + Thiamin diphosphate (R07602, EC 1.2.4.4). Catalysed by 2-oxoisovalerate dehydrogenase E1 component: A0256_05320.
- Enzyme N6-(dihydrolipoyl)lysine => Enzyme N6-(lipoyl)lysine. Enzyme N6-(dihydrolipoyl)lysine + NAD+ <=> Enzyme N6-(lipoyl)lysine + NADH + H+ (R07618, EC 1.8.1.4). Catalysed by dihydrolipoyl dehydrogenase: A0256_10215, A0256_18430.
- 3-Methylcrotonyl-CoA => 3-Methylglutaconyl-CoA. ATP + 3-Methylcrotonyl-CoA + HCO3- <=> ADP + Orthophosphate + 3-Methylglutaconyl-CoA (R04138, EC 6.4.1.4). Catalysed by 3-methylcrotonyl-CoA carboxylase beta subunit: A0256_15665.
- (S)-3-Hydroxy-3-methylglutaryl-CoA => Acetoacetate. (S)-3-Hydroxy-3-methylglutaryl-CoA <=> Acetyl-CoA + Acetoacetate (R01360, EC 4.1.3.4). Catalysed by hydroxymethylglutaryl-CoA lyase: A0256_11835.
- L-Leucine <=> 4-Methyl-2-oxopentanoate. L-Leucine + H2O + NAD+ <=> 4-Methyl-2-oxopentanoate + Ammonia + NADH + H+ (R01088, EC 1.4.1.9). Catalysed by leucine dehydrogenase: A0256_11750.
- 3-Methyl-2-oxobutanoic acid + Thiamin diphosphate => 2-Methyl-1-hydroxypropyl-ThPP. 3-Methyl-2-oxobutanoic acid + Thiamin diphosphate <=> 2-Methyl-1-hydroxypropyl-ThPP + CO2 (R07599, EC 1.2.4.4). Catalysed by 2-oxoisovalerate dehydrogenase E1 component: A0256_05320.
- 2-Methyl-1-hydroxypropyl-ThPP + Enzyme N6-(lipoyl)lysine <=> [Dihydrolipoyllysine-residue (2-methylpropanoyl)transferase] S-(2-methylpropanoyl)dihydrolipoyllysine + Thiamin diphosphate (R07600, EC 1.2.4.4). Catalysed by 2-oxoisovalerate dehydrogenase E1 component: A0256_05320.
- (S)-3-Methyl-2-oxopentanoic acid + Thiamin diphosphate => 2-Methyl-1-hydroxybutyl-ThPP. (S)-3-Methyl-2-oxopentanoic acid + Thiamin diphosphate <=> 2-Methyl-1-hydroxybutyl-ThPP + CO2 (R07603, EC 1.2.4.4). Catalysed by 2-oxoisovalerate dehydrogenase E1 component: A0256_05320.
- Enzyme N6-(lipoyl)lysine + 2-Methyl-1-hydroxybutyl-ThPP => [Dihydrolipoyllysine-residue (2-methylpropanoyl)transferase] S-(2-methylbutanoyl)dihydrolipoyllysine + Thiamin diphosphate. 2-Methyl-1-hydroxybutyl-ThPP + Enzyme N6-(lipoyl)lysine <=> [Dihydrolipoyllysine-residue (2-methylpropanoyl)transferase] S-(2-methylbutanoyl)dihydrolipoyllysine + Thiamin diphosphate (R07604, EC 1.2.4.4). Catalysed by 2-oxoisovalerate dehydrogenase E1 component: A0256_05320.
- Acetyl-CoA <=> Acetoacetyl-CoA. 2 Acetyl-CoA <=> CoA + Acetoacetyl-CoA (R00238, EC 2.3.1.9). Catalysed by acetyl-CoA C-acetyltransferase: A0256_17840.
- (S)-3-Hydroxyisobutyrate <=> (S)-Methylmalonate semialdehyde. (S)-3-Hydroxyisobutyrate + NAD+ <=> (S)-Methylmalonate semialdehyde + NADH + H+ (R05066, EC 1.1.1.31). Catalysed by 3-hydroxyisobutyrate dehydrogenase: A0256_02040.
- Acetoacetate <=> Acetoacetyl-CoA. Succinyl-CoA + Acetoacetate <=> Succinate + Acetoacetyl-CoA (R00410, EC 2.8.3.5). Catalysed by 3-oxoacid CoA-transferase subunit A: A0256_17180; 3-oxoacid CoA-transferase subunit B: A0256_17185.
- L-Valine <=> 3-Methyl-2-oxobutanoic acid. L-Valine + 2-Oxoglutarate <=> 3-Methyl-2-oxobutanoic acid + L-Glutamate (R01214, EC 2.6.1.42). Catalysed by branched-chain amino acid aminotransferase: A0256_08130, A0256_21595.
- L-Valine <=> 3-Methyl-2-oxobutanoic acid. L-Valine + H2O + NAD+ <=> 3-Methyl-2-oxobutanoic acid + Ammonia + NADH + H+ (R01434, EC 1.4.1.9). Catalysed by leucine dehydrogenase: A0256_11750.
- L-Isoleucine <=> (S)-3-Methyl-2-oxopentanoic acid. L-Isoleucine + 2-Oxoglutarate <=> (S)-3-Methyl-2-oxopentanoic acid + L-Glutamate (R02199, EC 2.6.1.42). Catalysed by branched-chain amino acid aminotransferase: A0256_08130, A0256_21595.
